Amino acid metabolism: Asparagine metabolism in an organism or community that the file does not name
Subsystem of iLB1027_lipid (pwendering/respiration_modelling), a genome-scale metabolic model of an organism or community that the file does not name. It holds 3 reactions and 5 genes.

reaction | equation | compartment | EC | gene rule | PMID
asparagine synthetase | H2O + ATP + L-Glutamine + L-Aspartate -> H+ + Diphosphate + AMP + L-Glutamate + L-Asparagine | cytoplasm | 6.3.5.4 | 305454 | -
Asparagine-oxo-acid transaminase | Pyruvate + L-Asparagine <-> L-Alanine + 2-Oxosuccinamate | chloroplast | 2.6.1.14 | (309454) or (309690) or (304116) | -
Asparagine-oxo-acid transaminase | Pyruvate + L-Asparagine <-> L-Alanine + 2-Oxosuccinamate | mitochondrion | 2.6.1.14 | (304116) or (307371) | -

Genes: 305454, 309454, 309690, 304116, 307371